Path2Models BMID000000140645: Thiamine metabolism
Organism: Bacillus pumilus (strain SAFR-032)
16 reactions and 19 genes.
The model assigns no subsystems; reactions are grouped by the KEGG pathway of their KEGG reaction, so a group may be only a fragment of its pathway. Arrows are two-way because the pipeline did not curate directions.

1. ATP:thiamine-diphosphate phosphotransferase, EC 2.7.4.15, 2.7.6.2
   Thiamin triphosphate + ADP ⇌ ATP + Thiamine diphosphate  (intracellular)
   Genes: BPUM_RS07460
   KEGG R00616

2. ATP:thiamin-phosphate phosphotransferase, EC 2.7.4.16
   ATP + thiamine(1+) monophosphate(2-) ⇌ ADP + Thiamine diphosphate  (intracellular)
   Genes: thiL or MetaCyc_GH6N_559_MONOMER
   KEGG R00617

3. ATP:thiamine diphosphotransferase, EC 2.7.6.2
   H(+) + AMP + Thiamine diphosphate ⇌ ATP + Thiamine  (intracellular)
   Genes: BPUM_RS07460
   KEGG R00619

4. Thiamin hydrolase, EC 3.5.99.2
   H2O + Thiamine ⇌ H(+) + 4-amino-5-hydroxymethyl-2-methylpyrimidine + 5-(2-hydroxyethyl)-4-methylthiazole  (intracellular)
   Genes: tenA or tenA
   KEGG R02133

5. R03472
   4-amino-5-hydroxymethyl-2-methylpyrimidine ⇌ 5-amino-1-(5-phosphonato-D-ribosyl)imidazol-3-ium  (intracellular)
   Genes: thiC
   KEGG R03472

6. ATP:4-amino-5-hydroxymethyl-2-methylpyrimidine 5-phosphotransferase, EC 2.7.1.49
   H(+) + ADP + 4-amino-2-methyl-5-phosphonatomethylpyrimidine(2-) ⇌ ATP + 4-amino-5-hydroxymethyl-2-methylpyrimidine  (intracellular)
   Genes: thiD or MetaCyc_GH6N_1154_MONOMER
   KEGG R03471

7. ATP:4-methyl-5-(2-hydroxyethyl)-thiazole 2-phosphotransferase, EC 2.7.1.50
   H(+) + ADP + 4-methyl-5-(2-phosphonatooxyethyl)thiazole(2-) ⇌ ATP + 5-(2-hydroxyethyl)-4-methylthiazole  (intracellular)
   Genes: thiM or MetaCyc_GH6N_3566_MONOMER
   KEGG R04448

8. Thiamin diphosphate phosphohydrolase, EC 3.6.1.15
   H2O + Thiamine diphosphate ⇌ H(+) + thiamine(1+) monophosphate(2-) + phosphate  (intracellular)
   Genes: thiL
   KEGG R00615

9. 2-methyl-4-amino-5-hydroxymethylpyrimidine-diphosphate:4-methyl-5-(2-phosphoethyl)-thiazole 2-methyl-4-aminopyridine-5-methenyltransferase, EC 2.5.1.3
   H(+) + 2-Methyl-4-amino-5-hydroxymethylpyrimidine diphosphate + 4-methyl-5-(2-phosphonatooxyethyl)thiazole(2-) ⇌ diphosphate(3-) + thiamine(1+) monophosphate(2-)  (intracellular)
   Genes: thiE or MetaCyc_GH6N_1149_MONOMER or MetaCyc_GH6N_3565_MONOMER
   KEGG R03223

10. Thiamin-triphosphate phosphohydrolase, EC 3.6.1.28
   Thiamin triphosphate + H2O ⇌ H(+) + Thiamine diphosphate + phosphate  (intracellular)
   Genes: BPUM_RS07460
   KEGG R00618

11. glycine oxidase, EC 1.4.3.19
   2-iminoacetate ⇌ glycine  (intracellular)
   Genes: thiO
   KEGG R07463

12. L-cysteine:[ThiI] sulfurtransferase, EC 2.8.1.7
   L-cysteine zwitterion + [Enzyme]-cysteine ⇌ L-alanine zwitterion + [Enzyme]-S-sulfanylcysteine  (intracellular)
   Genes: BPUM_RS11915 or BPUM_RS14625
   KEGG R07460

13. R07461
   [Enzyme]-S-sulfanylcysteine + C15813 ⇌ C15814  (intracellular)
   Genes: thiI
   KEGG R07461

14. ATP:4-amino-2-methyl-5-phosphomethylpyrimidine phosphotransferase, EC 2.7.4.7
   2-Methyl-4-amino-5-hydroxymethylpyrimidine diphosphate + ADP ⇌ ATP + 4-amino-2-methyl-5-phosphonatomethylpyrimidine(2-)  (intracellular)
   Genes: thiD or MetaCyc_GH6N_1154_MONOMER or MetaCyc_GH6N_3530_MONOMER
   KEGG R04509

15. 1-Deoxy-D-xylulose-5-phosphate pyruvate-lyase (carboxylating), EC 2.2.1.7
   H(+) + pyruvate + D-glyceraldehyde 3-phosphate ⇌ CO(2) + 1-deoxy-D-xylulose 5-phosphate(2-)  (intracellular)
   Genes: dxs or MetaCyc_GH6N_2216_MONOMER
   KEGG R05636

16. 2-(2-carboxy-4-methylthiazol-5-yl)ethyl phosphate isomerase, EC 5.3.99.10
   2-(2-carboxy-4-methylthiazol-5-yl)ethyl phosphate ⇌ (R,Z)- 2-(2-carboxy-4-methylthiazol-5(2H)-ylidene)ethyl phosphate  (intracellular)
   Genes: MetaCyc_GH6N_1149_MONOMER
   KEGG R09977